Oxidative Phosphorylation in an organism or community that the file does not name
Subsystem of SRR9274596.asm1 (Gibbons-Lab/2021_microbiome_course_data), a genome-scale metabolic model of an organism or community that the file does not name. It holds 26 reactions and 32 genes.
The model file names no subsystems; reactions are grouped by the subsystem or pathway that their identifiers have in BiGG, VMH, KEGG or MetaCyc, so a group may be only a fragment of its pathway.

- ADP [cytosol] + 4 H+ [periplasm] + Phosphate [cytosol] <=> ATP [cytosol] + H2O [cytosol] + 3 H+ [cytosol]. ATP synthase (four protons for one ATP) (periplasm) (EC 3.6.3.14), encoded by k141_87_45 or (k141_87_38 and k141_87_45 and k141_87_46) or (k141_87_38 and k141_87_41 and k141_87_45 and k141_87_46). MetaNetX MNXR96136.
- ATP [cytosol] + Calcium [extracellular space] + H2O [cytosol] => ADP [cytosol] + Calcium [cytosol] + H+ [cytosol] + Phosphate [cytosol]. Calcium transport via ABC system (EC 3.6.3.8), encoded by k141_73_49. Rhea 18105, 18106; MetaNetX MNXR96434.
- 2 H+ [cytosol] + 0.5 O2 [cytosol] + Ubiquinol-8 [cytosol] => H2O [cytosol] + 2 H+ [extracellular space] + Ubiquinone-8 [cytosol]. Cytochrome oxidase bd (ubiquinol-8: 2 protons), encoded by k141_365_16 or k141_439_19. MetaNetX MNXR97031.
- 2 H+ [cytosol] + 0.5 O2 [cytosol] + Ubiquinol-8 [cytosol] => H2O [cytosol] + 2 H+ [periplasm] + Ubiquinone-8 [cytosol]. Cytochrome oxidase bd (ubiquinol-8: 2 protons) (periplasm), encoded by k141_439_19. MetaNetX MNXR97031.
- 2 Ferrocytochrome c C42H53FeN8O6S2 [cytosol] + 2 H+ [cytosol] + 0.5 O2 [cytosol] => 2 Ferricytochrome c C42H52FeN8O6S2 [cytosol] + H2O [cytosol] + 2 H+ [periplasm]. Cytochrome c oxidase aa3  2 protons1 electron    periplasm, no gene assigned.
- Hydrogen [cytosol] + 2 H+ [cytosol] + Ubiquinone-8 [cytosol] => 2 H+ [periplasm] + Ubiquinol-8 [cytosol]. Hydrogenase (ubiquinone-8: 2 protons) (periplasm), encoded by k141_486_60. Rhea 29059, 29060; MetaNetX MNXR100753.
- L-Lactate + Ubiquinone-8 => Pyruvate + Ubiquinol-8 in the cytosol. L-Lactate dehydrogenase (ubiquinone) (EC 1.1.2.3), encoded by k141_468_31. MetaNetX MNXR101273.
- 4 H+ [cytosol] + NADH [cytosol] + Ubiquinone-8 [cytosol] => 3 H+ [periplasm] + NAD+ [cytosol] + Ubiquinol-8 [cytosol]. NADH dehydrogenase (ubiquinone-8 & 3 protons) (periplasm) (EC 1.6.5.3), encoded by (k141_486_59 and k141_486_60 and k141_486_61 and k141_486_62 and k141_486_63 and k141_486_65 and k141_486_66 and k141_486_68) or (k141_486_59 and k141_486_60 and k141_486_61 and k141_486_62 and k141_486_64 and k141_486_65 and k141_486_66 and k141_486_68) or (k141_486_59 and k141_486_60 and k141_486_61 and k141_486_62 and k141_486_63 and k141_486_64 and k141_486_65 and k141_486_66 and k141_486_68). MetaNetX MNXR101864.
- 2-Demethylmenaquinone 8 [cytosol] + 4 H+ [cytosol] + NADH [cytosol] => 2-Demethylmenaquinol 8 [cytosol] + 3 H+ [periplasm] + NAD+ [cytosol]. NADH dehydrogenase (demethylmenaquinone-8 & 3 protons) (periplasm) (EC 1.6.5.3), encoded by (k141_486_59 and k141_486_60 and k141_486_61 and k141_486_62 and k141_486_64 and k141_486_65 and k141_486_66 and k141_486_68) or (k141_486_59 and k141_486_60 and k141_486_61 and k141_486_62 and k141_486_63 and k141_486_64 and k141_486_65 and k141_486_66 and k141_486_68). MetaNetX MNXR101866.
- H+ + NADH + Ubiquinone-8 => NAD+ + Ubiquinol-8 in the cytosol. NADH dehydrogenase (ubiquinone-8 ), encoded by k141_264_21 or k141_486_68 or (k141_486_60 and k141_486_61 and k141_486_62 and k141_486_63 and k141_486_64 and k141_486_65 and k141_486_66 and k141_486_68). Rhea 29107, 29108; MetaNetX MNXR101872.
- 2-Demethylmenaquinone 8 + H+ + NADH => 2-Demethylmenaquinol 8 + NAD+ in the cytosol. NADH dehydrogenase (demethylmenaquinone-8 & 0 protons), encoded by (k141_486_59 and k141_486_60 and k141_486_61 and k141_486_62 and k141_486_66 and k141_486_67) or (k141_486_60 and k141_486_61 and k141_486_62 and k141_486_63 and k141_486_64 and k141_486_65 and k141_486_66 and k141_486_68). Rhea 30507, 30508; MetaNetX MNXR101876.
- H+ + NADPH + Ubiquinone-8 => NADP+ + Ubiquinol-8 in the cytosol. NADPH Quinone Reductase (Ubiquinone-8), encoded by k141_264_21. Rhea 29111, 29112; MetaNetX MNXR101891.
- NAD+ + NADPH => NADH + NADP+ in the cytosol. NAD transhydrogenase (EC 1.6.1.1, 1.6.1.2, 1.6.1.3), encoded by k141_49_27. Rhea 11692, 11693; KEGG R00112; MetaNetX MNXR101898.
- 5 H+ + 3 NADH + Nitrite => 2 H2O + 3 NAD+ + Ammonium in the cytosol. Nitrite Reductase (NADH) (EC 1.7.1.15, 1.7.1.4), encoded by k141_379_24. Rhea 24628, 24629; KEGG R00787; MetaNetX MNXR102062.
- ATP + Phosphate => ADP + Diphosphate in the cytosol. Polyphosphate kinase, encoded by k141_313_55 or k141_87_35.
- ATP + Diphosphate => ADP + Inorganic triphosphate in the cytosol. Polyphosphate kinase, encoded by k141_313_55 or k141_87_35.
- 2 O2 + Ubiquinol-8 => 2 H+ + 2 Superoxide anion + Ubiquinone-8 in the cytosol. Quinol monooxygenase (Ubiquinol-8), no gene assigned. Rhea 29175, 29176; MetaNetX MNXR103392.
- FADH2 + Ubiquinone-8 => FAD + Ubiquinol-8 in the cytosol. Succinate dehyrdogenase, encoded by k141_313_88. MetaNetX MNXR104630.
- Ubiquinone-8 + Succinate => Fumarate + Ubiquinol-8 in the cytosol. Succinate dehydrogenase (irreversible), encoded by k141_267_10. Rhea 29187, 29188; MetaNetX MNXR99641.
- 2 H+ [periplasm] + NADH [cytosol] + NADP+ [cytosol] => 2 H+ [cytosol] + NAD+ [cytosol] + NADPH [cytosol]. NAD(P) transhydrogenase (periplasm) (EC 1.6.1.1), encoded by k141_49_27. MetaNetX MNXR104805.
- H+ + NADPH + Oxidized thioredoxin => NADP+ + Reduced thioredoxin in the cytosol. Thioredoxin reductase (NADPH) (EC 1.6.4.5, 1.8.1.9), encoded by k141_192_8 or k141_360_93 or k141_402_46 or k141_429_54 or (k141_257_15 and k141_429_54) or (k141_360_93 and k141_429_54) or (k141_402_46 and k141_429_54). KEGG R02016; MetaNetX MNXR104766.
- 2 H+ [cytosol] + Menaquinol 8 [cytosol] + 0.5 O2 [cytosol] => H2O [cytosol] + 2 H+ [periplasm] + Menaquinone 8 [cytosol]. Cytochrome oxidase bd (menaquinol-8: 2 protons) (periplasm), encoded by k141_439_19 or (k141_313_46 and k141_365_16 and k141_439_19). MetaNetX MNXR97032.
- L-Lactate + Menaquinone 8 => Menaquinol 8 + Pyruvate in the cytosol. L-Lactate dehydrogenase (menaquinone) (EC 1.1.2.3), encoded by k141_468_31. MetaNetX MNXR101275.
- H+ + Menaquinone 8 + NADH => Menaquinol 8 + NAD+ in the cytosol. NADH dehydrogenase (menaquinone-8 & 0 protons), encoded by (k141_486_59 and k141_486_60 and k141_486_61 and k141_486_62 and k141_486_66 and k141_486_67) or (k141_486_60 and k141_486_61 and k141_486_62 and k141_486_63 and k141_486_64 and k141_486_65 and k141_486_66 and k141_486_68). Rhea 29243, 29244; MetaNetX MNXR101863.
- 4 H+ [cytosol] + Menaquinone 8 [cytosol] + NADH [cytosol] => 3 H+ [periplasm] + Menaquinol 8 [cytosol] + NAD+ [cytosol]. NADH dehydrogenase (menaquinone-8 & 3 protons) (periplasm) (EC 1.6.5.3), encoded by (k141_486_59 and k141_486_60 and k141_486_61 and k141_486_62 and k141_486_64 and k141_486_65 and k141_486_66 and k141_486_68) or (k141_486_59 and k141_486_60 and k141_486_61 and k141_486_62 and k141_486_63 and k141_486_64 and k141_486_65 and k141_486_66 and k141_486_68). MetaNetX MNXR101865.
- H+ + Menaquinone 8 + NADPH => Menaquinol 8 + NADP+ in the cytosol. NADPH Quinone Reductase (Menaquinone-8), encoded by k141_429_66. Rhea 29115, 29116; MetaNetX MNXR101892.